One subsystem of JX_bin_40_pep (JianfengLiu1/Biohydrogen_GEMs_iMeta), a genome-scale metabolic model of an organism or community that the file does not name: 3 reactions.
The model file names no subsystems; reactions are grouped by the subsystem or pathway that their identifiers have in BiGG, VMH, KEGG or MetaCyc, so a group may be only a fragment of its pathway.

1. Stearoyl CoA desaturase  n C180CoA   n C181CoA, EC 1.14.19.1
   H+ + NADPH + O2 + Stearoyl-CoA (n-C18:0CoA) => 2 H2O + NADP+ + Octadecenoyl-CoA (n-C18:1CoA)  (cytosol)
   MetaNetX MNXR97240

2. Fatty acid oxidation (octadecanoate)
   ATP + 9 CoA + 8 FAD + 8 H2O + 8 NAD+ + Octadecanoate (n-C18:0) => 9 Acetyl-CoA + AMP + 8 FADH2 + 8 H+ + 8 NADH + Diphosphate  (cytosol)
   MetaNetX MNXR99259

3. Fatty acid synthase  n C181
   4 H+ + Hexadecanoate (n-C16:0) + Malonyl CoA + 3 NADPH + O2 => CO2 + CoA + 3 H2O + 3 NADP+ + Octadecenoate (n-C18:1)  (cytosol)
   MetaNetX MNXR99406

Subsystem: Fatty Acid Metabolism